Glycolysis / Gluconeogenesis in Clostridioides difficile 630
Subsystem of 272563.120 (emmamglass/PATHGENN), a genome-scale metabolic model of Clostridioides difficile 630. It holds 33 reactions and 74 genes.
The model file names no subsystems; reactions are grouped by the subsystem or pathway that their identifiers have in BiGG, VMH, KEGG or MetaCyc, so a group may be only a fragment of its pathway.
The model names genes by KEGG entries, such as myl:C3E77_01360. These are probably homologs, not this organism's own genes.

1. ATP:alpha-D-glucose 6-phosphotransferase, EC 2.7.1.1, 2.7.1.2
   ATP + ALPHA-D-GLUCOSE <=> 6-O-phosphonato-alpha-D-glucopyranose + ADP + H+  (cytosol)
   Genes: myl:C3E77_01360 or upv:EJN92_03410 or aqt:FN924_15425 or cdf:CD630_24590 or plw:D5F53_09795 or mfla:GO485_10425 or bce:BC0441 or tki:TKV_c10940 or pnr:AT302_01195 or masw:AM586_23275

2. RXN-6182, EC 5.3.1.9
   6-O-phosphonato-alpha-D-glucopyranose <=> 6-O-phosphonato-beta-D-fructofuranose  (cytosol)
   Genes: cdf:CD630_32850

3. 6-phosphofructokinase, EC 2.7.1.11
   ATP + 6-O-phosphonato-beta-D-fructofuranose <=> 1,6-di-O-phosphonato-beta-D-fructofuranose + ADP + H+  (cytosol)
   Genes: cdf:CD630_33950 or cdf:CD630_31100 or pdc:CDIF630_03359

4. 1,6-Diphosphofructose aldolase, EC 4.1.2.13
   1,6-di-O-phosphonato-beta-D-fructofuranose <=> Glycerone-phosphate + Glyceraldehyde3-phosphate  (cytosol)
   Genes: cdf:CD630_31350 or cdf:CD630_04030

5. Triosephosphate Isomerase, EC 5.3.1.1
   Glyceraldehyde3-phosphate <=> Glycerone-phosphate  (cytosol)
   Genes: cdf:CD630_31720

6. 3-phosphoglyceraldehyde dehydrogenase, EC 1.2.1.12, 1.2.1.59
   Glyceraldehyde3-phosphate + NAD + Phosphate <=> 1,3-Bisphospho-D-glycerate + NADH + H+  (cytosol)
   Genes: cdf:CD630_31740 or pdc:CDIF630_01964

7. 3-PGK, EC 2.7.2.3
   ATP + 3-Phosphoglycerate <=> ADP + 1,3-Bisphospho-D-glycerate  (cytosol)
   Genes: cdf:CD630_31730 or dsd:GD606_04755

8. D-glyceraldehyde 3-phosphate:NADP+ oxidoreductase, EC 1.2.1.9
   H2O + NADP + Glyceraldehyde3-phosphate <=> NADPH + 2 H+ + 3-Phosphoglycerate  (cytosol)
   Genes: cdf:CD630_05800

9. 2-Phospho-D-glycerate 2,3-phosphomutase, EC 5.4.2.1, 5.4.2.11, 5.4.2.12
   3-Phosphoglycerate <=> 2-Phospho-D-glycerate  (cytosol)
   Genes: cdf:CD630_31710

10. 14-3-2-protein, EC 4.2.1.11
   2-Phospho-D-glycerate <=> H2O + Phosphoenolpyruvate  (cytosol)
   Genes: cdf:CD630_31700

11. ATP:pyruvate 2-O-phosphotransferase, EC 2.7.1.40
   ADP + Phosphoenolpyruvate + H+ <=> ATP + Pyruvate  (cytosol)
   Genes: cdf:CD630_33940

12. pyruvate synthase, EC 1.2.7.-, 1.2.7.1
   Pyruvate + 2 Oxidizedferredoxin + CoA <=> 2 Reducedferredoxin + CO2 + Acetyl-CoA + H+  (cytosol)
   Genes: pdc:CDIF630_02431 or pfu:PF1771 or pdc:CDIF630_02670 or cdf:CD630_21980 or cdf:CD630_01170 or pdc:CDIF630_02671 or cdf:CD630_01160 or cdf:CD630_26820

13. Acetate--Coa Ligase (Adp-Forming), EC 6.2.1.13
   ATP + CoA + Acetate <=> ADP + Phosphate + Acetyl-CoA  (cytosol)
   Genes: tgg:A3K92_07265

14. DIHYDLIPACETRANS-RXN, EC 2.3.1.12
   Acetyl-CoA + Dihydrolipoamide <=> CoA + S-Acetyldihydrolipoamide  (cytosol)
   Genes: cdf:CD630_00380

15. 2-(alpha-Hydroxyethyl)thiamine diphosphate:lipoamide, EC 1.2.4.1
   Lipoamide + 2-Hydroxyethyl-ThPP <=> TPP + S-Acetyldihydrolipoamide  (cytosol)
   Genes: lhf:JCM16775_0837 or lgo:JCM16774_1759

16. pyruvate dehydrogenase E1 component alpha subunit, EC 1.2.4.1, 2.2.1.6, 4.1.1.1
   Pyruvate + TPP + H+ => CO2 + 2-Hydroxyethyl-ThPP  (cytosol)
   Genes: cdf:CD630_15660 or lhf:JCM16775_0837 or lgo:JCM16774_1759

17. (S)-Lactate:NAD+ oxidoreductase, EC 1.1.1.27
   NAD + L-Lactate <=> NADH + Pyruvate + H+  (cytosol)
   Genes: cdf:CD630_21640

18. Gtp:Oxaloacetate Carboxy-Lyase (Adding Gtp;Phosphoenolpyruvate-Forming), EC 4.1.1.32
   Oxaloacetate + GTP <=> CO2 + GDP + Phosphoenolpyruvate  (cytosol)
   Genes: tbm:BK010_04020

19. D-fructose 1,6-diphosphatase, EC 3.1.3.11
   H2O + 1,6-di-O-phosphonato-beta-D-fructofuranose <=> Phosphate + 6-O-phosphonato-beta-D-fructofuranose  (cytosol)
   Genes: cdf:CD630_11910

20. Protein-N(pai)-phosphohistidine:sugar N(pai)-phosphotransferase, EC 2.7.1.69
   Protein N-pros-phosphohistidine + ALPHA-D-GLUCOSE <=> Protein histidine + 6-O-phosphonato-alpha-D-glucopyranose  (cytosol)
   Genes: cdf:CD630_25120 or vta:B1055 or cdf:CD630_13360 or pdc:CDIF630_02920 or cdf:CD630_30300 or cdf:CD630_31030 or pdc:CDIF630_03341 or cdf:CD630_30270 or cdf:CD630_25100 or cdf:CD630_26670

21. Protein-N(pai)-phosphohistidine:sugar N(pai)-phosphotransferase, EC 2.7.1.69
   Salicin + Protein N-pros-phosphohistidine <=> Salicin-6P + Protein histidine  (cytosol)
   Genes: cdf:CD630_25120 or pdc:CDIF630_02920 or cdf:CD630_31030 or pdc:CDIF630_03341 or cdf:CD630_30270 or sod:Sant_P0089

22. Salicin 6-phosphate glucohydrolase, EC 3.2.1.86
   Salicin-6P + H2O <=> Saligenin + beta-D-Glucose 6-phosphate  (cytosol)
   Genes: cdf:CD630_31300 or cdf:CD630_08180 or cdf:CD630_31360 or cdf:CD630_30950 or cdf:CD630_03890 or cdf:CD630_31240 or cdf:CD630_30960 or pdc:CDIF630_03362 or cdf:CD630_31150 or cdf:CD630_28820

23. Glucokinase, EC 2.7.1.1, 2.7.1.2
   beta-D-Glucose + ATP <=> beta-D-Glucose 6-phosphate + ADP + H+  (cytosol)
   Genes: myl:C3E77_01360 or upv:EJN92_03410 or aqt:FN924_15425 or cdf:CD630_24590 or plw:D5F53_09795 or mfla:GO485_10425 or bce:BC0441 or tki:TKV_c10940 or pnr:AT302_01195 or masw:AM586_23275

24. Glucose-6-Phosphate Isomerase, EC 5.1.3.15, 5.3.1.9
   D-glucose-6-phosphate <=> beta-D-Glucose 6-phosphate  (cytosol)
   Genes: cdf:CD630_32850

25. Glucose-6-Phosphate Isomerase, EC 5.3.1.9
   beta-D-Glucose 6-phosphate <=> D-fructose-6-phosphate  (cytosol)
   Genes: cdf:CD630_32850

26. Arbutin 6-phosphate glucohydrolase, EC 3.2.1.86
   Arbutin-6P + H2O <=> Quinol + beta-D-Glucose 6-phosphate  (cytosol)
   Genes: cdf:CD630_31300 or cdf:CD630_08180 or cdf:CD630_31360 or cdf:CD630_30950 or cdf:CD630_03890 or cdf:CD630_31240 or cdf:CD630_30960 or pdc:CDIF630_03362 or cdf:CD630_31150 or cdf:CD630_28820

27. Protein-N(pai)-phosphohistidine:sugar N(pai)-phosphotransferase, EC 2.7.1.69
   Ursin + Protein N-pros-phosphohistidine <=> Arbutin-6P + Protein histidine  (cytosol)
   Genes: cdf:CD630_25120 or pdc:CDIF630_02920 or cdf:CD630_31030 or pdc:CDIF630_03341 or cdf:CD630_30270 or sod:Sant_P0089

28. ALCOHOL-DEHYDROG-RXN, EC 1.1.1.1, 1.1.1.71
   Ethanol + NAD <=> NADH + H+ + Acetaldehyde  (cytosol)
   Genes: pdc:CDIF630_03291 or toc:Toce_0214 or cdf:CD630_03340 or pdc:CDIF630_03250 or pfu:PF0075

29. Aldehyde Dehydrogenase, Putative (Aldh), EC 1.2.1.3, 1.2.1.5
   H2O + NAD + Acetaldehyde <=> NADH + Acetate + 2 H+  (cytosol)
   Genes: cdf:CD630_22060

30. Phosphoglucomutase, EC 5.4.2.2, 5.4.2.5
   Glucose-1-phosphate <=> D-glucose-6-phosphate  (cytosol)
   Genes: cdf:CD630_27800 or salx:SALLE_v1c03860 or cdf:CD630_15770

31. Itp:Oxaloacetate Carboxy-Lyase (Adding Itp; Phosphoenolpyruvate-Forming), EC 4.1.1.32
   Oxaloacetate + ITP => CO2 + Phosphoenolpyruvate + IDP  (cytosol)
   Genes: tbm:BK010_04020

32. Aldose 1-epimerase, EC 5.1.3.3
   D-Glucose <=> beta-D-Glucose  (cytosol)
   Genes: synp:Syn7502_02178

33. Enzyme N6-(Dihydrolipoyl)Lysine:Nad+ Oxidoreductase; Dihydrolipoyl Dehydrogenase, EC 1.8.1.4
   Dihydrolipoamide-E + NAD <=> Enzyme N6-(lipoyl)lysine + NADH + H+  (cytosol)
   Genes: cdf:CD630_07230 or cdf:CD630_00390

Genes: pdc:CDIF630_02431, pfu:PF1771, pdc:CDIF630_02670, cdf:CD630_21980, cdf:CD630_01170, pdc:CDIF630_02671, cdf:CD630_01160, cdf:CD630_26820, myl:C3E77_01360, upv:EJN92_03410, aqt:FN924_15425, cdf:CD630_24590, plw:D5F53_09795, mfla:GO485_10425, bce:BC0441, tki:TKV_c10940, pnr:AT302_01195, masw:AM586_23275, cdf:CD630_15660, lhf:JCM16775_0837, lgo:JCM16774_1759, cdf:CD630_31740, pdc:CDIF630_01964, cdf:CD630_31720, cdf:CD630_33940, cdf:CD630_32850, cdf:CD630_33950, cdf:CD630_31100, pdc:CDIF630_03359, cdf:CD630_31300, cdf:CD630_08180, cdf:CD630_31360, cdf:CD630_30950, cdf:CD630_03890, cdf:CD630_31240, cdf:CD630_30960, pdc:CDIF630_03362, cdf:CD630_31150, cdf:CD630_28820, cdf:CD630_22060, cdf:CD630_25120, vta:B1055, cdf:CD630_13360, pdc:CDIF630_02920, cdf:CD630_30300, cdf:CD630_31030, pdc:CDIF630_03341, cdf:CD630_30270, cdf:CD630_25100, cdf:CD630_26670, sod:Sant_P0089, cdf:CD630_31710, pdc:CDIF630_03291, toc:Toce_0214, cdf:CD630_03340, pdc:CDIF630_03250, pfu:PF0075, cdf:CD630_27800, salx:SALLE_v1c03860, cdf:CD630_15770, cdf:CD630_05800, cdf:CD630_31350, cdf:CD630_04030, tbm:BK010_04020, cdf:CD630_11910, synp:Syn7502_02178, cdf:CD630_31730, dsd:GD606_04755, cdf:CD630_07230, cdf:CD630_00390, cdf:CD630_21640, tgg:A3K92_07265, cdf:CD630_31700, cdf:CD630_00380